EMBL GEMs Bacteroides cellulosilyticus WH2: Amino acids and related molecules
Organism: Bacteroides cellulosilyticus WH2
5 reactions and 3 genes.
The model file names no subsystems; reactions are grouped by the subsystem or pathway that their identifiers have in BiGG, VMH, KEGG or MetaCyc, so a group may be only a fragment of its pathway.

1. Imidazole glycerol 3 phosphate synthase, EC 2.4.2.-, 4.1.3.-, 4.3.2.
   L-Glutamine + 5-[(5-phospho-1-deoxyribulos-1-ylamino)methylideneamino]-1-(5-phosphoribosyl)imidazole-4-carboxamide -> 5-Amino-1-(5-Phospho-D-ribosyl)imidazole-4-carboxamide + D-erythro-1-(Imidazol-4-yl)glycerol 3-phosphate + L-Glutamate + 2 H+  (cytosol)
   Genes: hisF [WP_029426717_1]

2. Imidazolonepropionase, EC 3.5.2, 3.5.2.7
   H2O + 4-Imidazolone-5-propanoate -> N-Formimidoyl-L-glutamate  (cytosol)
   Genes: WP_029426681.1

3. 5 deoxyribos 5 ylhomocysteinase, EC 4.4.1.21
   H2O + S-Ribosyl-L-homocysteine -> L-Homocysteine + D-Ribose  (cytosol)

4. L methionine R oxide reductase  trdrd
   Reduced thioredoxin + L methionine R oxide -> H2O + L-Methionine + Oxidized thioredoxin  (cytosol)
   Genes: WP_029429149.1

5. L methionine R oxide  H2O2
   Hydrogen peroxide + L-Methionine -> H2O + L methionine R oxide  (cytosol)
   Genes: WP_029429149.1